Phenylalanine metabolism in an organism or community that the file does not name
Subsystem of Psychrobacter_sp_A36_bc80_testmultiplegenomes (TheMEMOLab/SalmonMicrobialGenomeAtlas_SMGA), a genome-scale metabolic model of an organism or community that the file does not name. It holds 13 reactions and 20 genes.

1. 3-deoxy-D-arabino-heptulosonate 7-phosphate synthetase (DDPA), EC 2.5.1.54
   D-Erythrose 4-phosphate + H2O + Phosphoenolpyruvate -> 2-Dehydro-3-deoxy-D-arabino-heptonate 7-phosphate + phosphate  (cytosol)
   Genes: Psychrobacter_sp._A36_bc80__testmultiplegenomes.RAST.CDS.2844

2. 3-dehydroquinate synthase (DHQS), EC 4.2.3.4
   2-Dehydro-3-deoxy-D-arabino-heptonate 7-phosphate -> 3-Dehydroquinate + phosphate  (cytosol)
   Genes: Psychrobacter_sp._A36_bc80__testmultiplegenomes.RAST.CDS.1299 or Psychrobacter_sp._A36_bc80__testmultiplegenomes.RAST.CDS.1300

3. 3-dehydroquinate dehydratase, irreversible (DHQTi), EC 4.2.1.10
   3-Dehydroquinate -> 3-Dehydroshikimate + H2O  (cytosol)
   Genes: Psychrobacter_sp._A36_bc80__testmultiplegenomes.RAST.CDS.2802

4. shikimate dehydrogenase (SHK3Dr), EC 1.1.1.25, 1.1.1.282
   3-Dehydroshikimate + H+ + NADPH <-> NADP+ + Shikimate  (cytosol)
   Genes: Psychrobacter_sp._A36_bc80__testmultiplegenomes.RAST.CDS.411

5. shikimate kinase (SHKK), EC 2.7.1.71
   ATP + Shikimate -> ADP + H+ + Shikimate 5-phosphate  (cytosol)
   Genes: Psychrobacter_sp._A36_bc80__testmultiplegenomes.RAST.CDS.1298

6. 3-phosphoshikimate 1-carboxyvinyltransferase (PSCVT), EC 2.5.1.19
   Phosphoenolpyruvate + Shikimate 5-phosphate <-> 5-O-(1-Carboxyvinyl)-3-phosphoshikimate + phosphate  (cytosol)
   Genes: (Psychrobacter_sp._A36_bc80__testmultiplegenomes.RAST.CDS.2422 or Psychrobacter_sp._A36_bc80__testmultiplegenomes.RAST.CDS.2421) or (Psychrobacter_sp._A36_bc80__testmultiplegenomes.RAST.CDS.2421 or Psychrobacter_sp._A36_bc80__testmultiplegenomes.RAST.CDS.2422)

7. chorismate synthase (CHORS), EC 4.2.3.5
   5-O-(1-Carboxyvinyl)-3-phosphoshikimate -> chorismate + phosphate  (cytosol)
   Genes: Psychrobacter_sp._A36_bc80__testmultiplegenomes.RAST.CDS.2036

8. chorismate mutase (CHORM), EC 5.4.99.5
   chorismate -> Prephenate  (cytosol)
   Genes: Psychrobacter_sp._A36_bc80__testmultiplegenomes.RAST.CDS.2419 or Psychrobacter_sp._A36_bc80__testmultiplegenomes.RAST.CDS.2419

9. prephenate dehydratase (PPNDH), EC 4.2.1.51, 4.2.1.91
   H+ + Prephenate -> CO2 + H2O + keto-phenylpyruvate  (cytosol)
   Genes: Psychrobacter_sp._A36_bc80__testmultiplegenomes.RAST.CDS.2419 or Psychrobacter_sp._A36_bc80__testmultiplegenomes.RAST.CDS.2419

10. Phenylalanine Transaminase (PHETA1), EC 2.6.1.1, 2.6.1.5, 2.6.1.57
   2-Oxoglutarate + L-phenylalanine <-> L-glutamate + keto-phenylpyruvate  (cytosol)
   Genes: Psychrobacter_sp._A36_bc80__testmultiplegenomes.RAST.CDS.2460 or (Psychrobacter_sp._A36_bc80__testmultiplegenomes.RAST.CDS.2420 and Psychrobacter_sp._A36_bc80__testmultiplegenomes.RAST.CDS.1267) or (Psychrobacter_sp._A36_bc80__testmultiplegenomes.RAST.CDS.3518 or Psychrobacter_sp._A36_bc80__testmultiplegenomes.RAST.CDS.3519 or Psychrobacter_sp._A36_bc80__testmultiplegenomes.RAST.CDS.3517 or Psychrobacter_sp._A36_bc80__testmultiplegenomes.RAST.CDS.2267 or Psychrobacter_sp._A36_bc80__testmultiplegenomes.RAST.CDS.747)

11. Phenylpyruvate:Oxygen Oxidoreductase (Hydroxylating, Decarboxylating) (PPOR), EC 1.13.11.27
   O2 + keto-phenylpyruvate -> 2-Hydroxyphenylacetate + CO2  (cytosol)
   Genes: Psychrobacter_sp._A36_bc80__testmultiplegenomes.RAST.CDS.2462

12. L-Phenylalanine,tetrahydrobiopterin:oxygen oxidoreductase (PHE4MO)
   O2 + L-phenylalanine + 5,6,7,8-tetrahydrobiopterin -> 6,7-dihydrobiopterin + H2O + L-tyrosine  (cytosol)
   Genes: Psychrobacter_sp._A36_bc80__testmultiplegenomes.RAST.CDS.2463

13. L-Phenylalanine, Tetrahydrobiopterin:Oxygen Oxidoreductase (4-Hydroxylating) (PHETHPTOX2)
   O2 + L-phenylalanine + 5,6,7,8-tetrahydrobiopterin -> 4a-hydroxytetrahydrobiopterin + L-tyrosine  (cytosol)
   Genes: Psychrobacter_sp._A36_bc80__testmultiplegenomes.RAST.CDS.2463

Genes: Psychrobacter_sp._A36_bc80__testmultiplegenomes.RAST.CDS.2419, Psychrobacter_sp._A36_bc80__testmultiplegenomes.RAST.CDS.2036, Psychrobacter_sp._A36_bc80__testmultiplegenomes.RAST.CDS.2844, Psychrobacter_sp._A36_bc80__testmultiplegenomes.RAST.CDS.1299, Psychrobacter_sp._A36_bc80__testmultiplegenomes.RAST.CDS.1300, Psychrobacter_sp._A36_bc80__testmultiplegenomes.RAST.CDS.2802, Psychrobacter_sp._A36_bc80__testmultiplegenomes.RAST.CDS.2463, Psychrobacter_sp._A36_bc80__testmultiplegenomes.RAST.CDS.2460, Psychrobacter_sp._A36_bc80__testmultiplegenomes.RAST.CDS.2420, Psychrobacter_sp._A36_bc80__testmultiplegenomes.RAST.CDS.1267, Psychrobacter_sp._A36_bc80__testmultiplegenomes.RAST.CDS.3518, Psychrobacter_sp._A36_bc80__testmultiplegenomes.RAST.CDS.3519, Psychrobacter_sp._A36_bc80__testmultiplegenomes.RAST.CDS.3517, Psychrobacter_sp._A36_bc80__testmultiplegenomes.RAST.CDS.2267, Psychrobacter_sp._A36_bc80__testmultiplegenomes.RAST.CDS.747, Psychrobacter_sp._A36_bc80__testmultiplegenomes.RAST.CDS.2462, Psychrobacter_sp._A36_bc80__testmultiplegenomes.RAST.CDS.2422, Psychrobacter_sp._A36_bc80__testmultiplegenomes.RAST.CDS.2421, Psychrobacter_sp._A36_bc80__testmultiplegenomes.RAST.CDS.411, Psychrobacter_sp._A36_bc80__testmultiplegenomes.RAST.CDS.1298